# Carbon metabolism - Leptotrichia buccalis
KEGG pathway lba01200
Organism: Leptotrichia buccalis (Prokaryotes > Bacteria > Fusobacteriota > Leptotrichia)
Derived from the reference map by orthology, which does not show that the pathway is active here.
Class: Pathway map

Glycolysis (Embden-Meyerhof pathway), glucose => pyruvate (module M00001, complete in this genome)
Step 1: alpha-D-Glucose => alpha-D-Glucose 6-phosphate. ATP + alpha-D-Glucose <=> ADP + alpha-D-Glucose 6-phosphate (R01786, EC 2.7.1.2). Catalysed by glucokinase: Lebu_1037.
Step 2: alpha-D-Glucose 6-phosphate <=> D-Fructose 6-phosphate (R13199, EC 5.3.1.9). Catalysed by glucose-6-phosphate isomerase: Lebu_2138.
Step 3: D-Fructose 6-phosphate => D-Fructose 1,6-bisphosphate. ATP + D-Fructose 6-phosphate <=> ADP + D-Fructose 1,6-bisphosphate (R00756, EC 2.7.1.11). Catalysed by 6-phosphofructokinase 1: Lebu_0873.
Step 4: D-Fructose 1,6-bisphosphate <=> Glycerone phosphate + D-Glyceraldehyde 3-phosphate (R01068, EC 4.1.2.13). Catalysed by fructose-bisphosphate aldolase, class I: Lebu_1787; fructose-bisphosphate aldolase, class II: Lebu_2198.
Step 5: Glycerone phosphate <=> D-Glyceraldehyde 3-phosphate. D-Glyceraldehyde 3-phosphate <=> Glycerone phosphate (R01015, EC 5.3.1.1). Catalysed by triosephosphate isomerase (TIM): Lebu_1803.
Step 6: D-Glyceraldehyde 3-phosphate <=> 3-Phospho-D-glyceroyl phosphate. D-Glyceraldehyde 3-phosphate + Orthophosphate + NAD+ <=> 3-Phospho-D-glyceroyl phosphate + NADH + H+ (R01061, EC 1.2.1.12). Catalysed by glyceraldehyde 3-phosphate dehydrogenase (phosphorylating): Lebu_0114.
Step 7: 3-Phospho-D-glyceroyl phosphate <=> 3-Phospho-D-glycerate. ATP + 3-Phospho-D-glycerate <=> ADP + 3-Phospho-D-glyceroyl phosphate (R01512, EC 2.7.2.3). Catalysed by phosphoglycerate kinase: Lebu_0298.
Step 8: 3-Phospho-D-glycerate <=> 2-Phospho-D-glycerate. 2-Phospho-D-glycerate <=> 3-Phospho-D-glycerate (R01518, EC 5.4.2.11, 5.4.2.12). Catalysed by 2,3-bisphosphoglycerate-dependent phosphoglycerate mutase: Lebu_2043; 2,3-bisphosphoglycerate-independent phosphoglycerate mutase: Lebu_1809.
Step 9: 2-Phospho-D-glycerate <=> Phosphoenolpyruvate. 2-Phospho-D-glycerate <=> Phosphoenolpyruvate + H2O (R00658, EC 4.2.1.11). Catalysed by enolase 1/2/3: Lebu_1961.
Step 10: Phosphoenolpyruvate => Pyruvate. ATP + Pyruvate <=> ADP + Phosphoenolpyruvate (R00200, EC 2.7.1.40). Catalysed by pyruvate kinase: Lebu_0874.

Citrate cycle, first carbon oxidation, oxaloacetate => 2-oxoglutarate (module M00010, complete in this genome)
Step 1: Oxaloacetate + Acetyl-CoA <=> Citrate. Citrate + CoA <=> Acetyl-CoA + H2O + Oxaloacetate (R00351, EC 2.3.3.1, 2.3.3.5). Catalysed by citrate synthase: Lebu_1445.
Step 2: Citrate => Isocitrate. Citrate <=> cis-Aconitate + H2O (R01325, EC 4.2.1.3). Catalysed by aconitate hydratase: Lebu_1447. Then: Isocitrate <=> cis-Aconitate + H2O (R01900, EC 4.2.1.3). Catalysed by aconitate hydratase: Lebu_1447. Alternatively: Citrate <=> Isocitrate (R01324, EC 4.2.1.3). Catalysed by aconitate hydratase: Lebu_1447.
Step 3: Isocitrate <=> 2-Oxoglutarate. Isocitrate + NAD+ <=> 2-Oxoglutarate + CO2 + NADH + H+ (R00709, EC 1.1.1.41). Catalysed by isocitrate dehydrogenase (NAD+): Lebu_1446.

Pyruvate oxidation, pyruvate => acetyl-CoA (module M00307, complete in this genome)
Step 1: Pyruvate + Thiamin diphosphate => 2-(alpha-Hydroxyethyl)thiamine diphosphate. Pyruvate + Thiamin diphosphate <=> 2-(alpha-Hydroxyethyl)thiamine diphosphate + CO2 (R00014, EC 1.2.4.1). Catalysed by pyruvate dehydrogenase E1 component subunit alpha: Lebu_0541; pyruvate dehydrogenase E1 component subunit beta: Lebu_0542.
Step 2: 2-(alpha-Hydroxyethyl)thiamine diphosphate + Enzyme N6-(lipoyl)lysine <=> [Dihydrolipoyllysine-residue acetyltransferase] S-acetyldihydrolipoyllysine + Thiamin diphosphate (R03270, EC 1.2.4.1). Catalysed by pyruvate dehydrogenase E1 component subunit alpha: Lebu_0541; pyruvate dehydrogenase E1 component subunit beta: Lebu_0542.
Step 3: [Dihydrolipoyllysine-residue acetyltransferase] S-acetyldihydrolipoyllysine => Acetyl-CoA + Enzyme N6-(dihydrolipoyl)lysine. Acetyl-CoA + Enzyme N6-(dihydrolipoyl)lysine <=> CoA + [Dihydrolipoyllysine-residue acetyltransferase] S-acetyldihydrolipoyllysine (R02569, EC 2.3.1.12). Catalysed by pyruvate dehydrogenase E2 component (dihydrolipoyllysine-residue acetyltransferase): Lebu_0543.
- Alternative to steps 1-3: Pyruvate => Acetyl-CoA. Pyruvate + CoA + NAD+ <=> Acetyl-CoA + CO2 + NADH + H+ (R00209, EC 1.2.1.104). Catalysed by pyruvate dehydrogenase E1 component subunit alpha: Lebu_0541; pyruvate dehydrogenase E1 component subunit beta: Lebu_0542; dihydrolipoyl dehydrogenase: Lebu_0545; pyruvate dehydrogenase E2 component (dihydrolipoyllysine-residue acetyltransferase): Lebu_0543. Alternatively: 2 Reduced ferredoxin + Acetyl-CoA + CO2 + 2 H+ <=> 2 Oxidized ferredoxin + Pyruvate + CoA (R01196, EC 1.2.7.1). Catalysed by pyruvate-ferredoxin/flavodoxin oxidoreductase: Lebu_0381. Alternatively: Pyruvate + CoA + Oxidized flavodoxin <=> Acetyl-CoA + CO2 + Reduced flavodoxin (R10866, EC 1.2.8.1). Catalysed by pyruvate-ferredoxin/flavodoxin oxidoreductase: Lebu_0381.
Step 4: Enzyme N6-(dihydrolipoyl)lysine => Enzyme N6-(lipoyl)lysine. Enzyme N6-(dihydrolipoyl)lysine + NAD+ <=> Enzyme N6-(lipoyl)lysine + NADH + H+ (R07618, EC 1.8.1.4). Catalysed by dihydrolipoyl dehydrogenase: Lebu_0545.

Cysteine biosynthesis, serine => cysteine (module M00021, complete in this genome)
Step 1: L-Serine => O-Acetyl-L-serine. L-Serine + Acetyl-CoA <=> O-Acetyl-L-serine + CoA (R00586, EC 2.3.1.30). Catalysed by serine O-acetyltransferase: Lebu_0125.
Step 2: O-Acetyl-L-serine + Hydrogen sulfide => L-Cysteine. O-Acetyl-L-serine + Hydrogen sulfide <=> L-Cysteine + Acetate (R00897, EC 2.5.1.47). Catalysed by cysteine synthase: Lebu_0124.

Phosphate acetyltransferase-acetate kinase pathway, acetyl-CoA => acetate (module M00579, complete in this genome)
Step 1: Acetyl-CoA <=> Acetyl phosphate. Acetyl-CoA + Orthophosphate <=> CoA + Acetyl phosphate (R00230, EC 2.3.1.8). Catalysed by phosphate acetyltransferase: Lebu_0327.
Step 2: Acetyl phosphate <=> Acetate. ATP + Acetate <=> ADP + Acetyl phosphate (R00315, EC 2.7.2.1). Catalysed by acetate kinase: Lebu_0328.

Reductive pentose phosphate cycle (Calvin cycle) (module M00165, partly present)
Step 1: CO2 + D-Ribulose 1,5-bisphosphate => 3-Phospho-D-glycerate. Reaction R00024. No gene is listed for this step.
Step 2: 3-Phospho-D-glycerate <=> 3-Phospho-D-glyceroyl phosphate. Reaction R01512 (Lebu_0298), as in step 7 of module M00001.
Step 3: 3-Phospho-D-glyceroyl phosphate <=> D-Glyceraldehyde 3-phosphate. Reaction R01061 (Lebu_0114), as in step 6 of module M00001.
Step 4: D-Glyceraldehyde 3-phosphate <=> Glycerone phosphate. Reaction R01015 (Lebu_1803), as in step 5 of module M00001.
Step 5: D-Glyceraldehyde 3-phosphate + Glycerone phosphate <=> D-Fructose 1,6-bisphosphate. Reaction R01068 (Lebu_1787, Lebu_2198), as in step 4 of module M00001.
Step 6: D-Fructose 1,6-bisphosphate => D-Fructose 6-phosphate. Reaction R00762. No gene is listed for this step.
Step 7: D-Fructose 6-phosphate + D-Glyceraldehyde 3-phosphate <=> D-Erythrose 4-phosphate + D-Xylulose 5-phosphate (R01067, EC 2.2.1.1). Catalysed by transketolase: Lebu_1006, Lebu_1007, Lebu_1901, Lebu_1902.
Step 8: D-Erythrose 4-phosphate + Glycerone phosphate => Sedoheptulose 1,7-bisphosphate. Sedoheptulose 1,7-bisphosphate <=> Glycerone phosphate + D-Erythrose 4-phosphate (R01829, EC 4.1.2.13). Catalysed by fructose-bisphosphate aldolase, class I: Lebu_1787; fructose-bisphosphate aldolase, class II: Lebu_2198.
Step 9: From the product of step 7: D-Erythrose 4-phosphate + D-Fructose 6-phosphate <=> Sedoheptulose 7-phosphate + D-Glyceraldehyde 3-phosphate. Reaction R08575. No gene is listed for this step.
Step 10: From the product of step 8: Sedoheptulose 1,7-bisphosphate => Sedoheptulose 7-phosphate. Reaction R01845. No gene is listed for this step.
Step 11: Sedoheptulose 7-phosphate + D-Glyceraldehyde 3-phosphate <=> D-Ribose 5-phosphate + D-Xylulose 5-phosphate (R01641, EC 2.2.1.1). Catalysed by transketolase: Lebu_1006, Lebu_1007, Lebu_1901, Lebu_1902.
Step 12: D-Ribose 5-phosphate <=> D-Ribulose 5-phosphate (R01056, EC 5.3.1.6). Catalysed by ribose 5-phosphate isomerase B: Lebu_1155, Lebu_1298.
Step 13: From the product of step 11: D-Xylulose 5-phosphate <=> D-Ribulose 5-phosphate. D-Ribulose 5-phosphate <=> D-Xylulose 5-phosphate (R01529, EC 5.1.3.1). Catalysed by ribulose-phosphate 3-epimerase: Lebu_2192.
Step 14: D-Ribulose 5-phosphate => D-Ribulose 1,5-bisphosphate. Reaction R01523. No gene is listed for this step.

C4-dicarboxylic acid cycle, phosphoenolpyruvate carboxykinase type (module M00170, partly present)
Step 1: Phosphoenolpyruvate => Oxaloacetate. Orthophosphate + Oxaloacetate <=> H2O + Phosphoenolpyruvate + CO2 (R00345, EC 4.1.1.31). Catalysed by phosphoenolpyruvate carboxylase: Lebu_2104.
Step 2: Oxaloacetate <=> L-Aspartate. Reaction R00355. No gene is listed for this step.
Step 3: L-Aspartate <=> Oxaloacetate. Reaction R00355. No gene is listed for this step.
Step 4: Oxaloacetate => Phosphoenolpyruvate. ATP + Oxaloacetate <=> ADP + Phosphoenolpyruvate + CO2 (R00341, EC 4.1.1.49). Catalysed by phosphoenolpyruvate carboxykinase (ATP): Lebu_2281.

Further reactions
- Acetyl-CoA => Malonyl-CoA. ATP + Acetyl-CoA + HCO3- <=> ADP + Orthophosphate + Malonyl-CoA (R00742, EC 6.4.1.2). Catalysed by acetyl-CoA carboxylase, biotin carboxylase subunit: Lebu_1932; acetyl-CoA carboxylase carboxyl transferase subunit alpha: Lebu_1843; acetyl-CoA carboxylase carboxyl transferase subunit beta: Lebu_1844; acetyl-CoA carboxylase biotin carboxyl carrier protein: Lebu_0170, Lebu_1931.
- Glycine => L-Serine. 5,10-Methylenetetrahydrofolate + Glycine + H2O <=> Tetrahydrofolate + L-Serine (R00945, EC 2.1.2.1). Catalysed by glycine hydroxymethyltransferase: Lebu_1375.
- Glycine => Ammonia. Glycine + Tetrahydrofolate + NAD+ <=> 5,10-Methylenetetrahydrofolate + Ammonia + CO2 + NADH + H+ (R01221, EC 1.4.1.27). Catalysed by dihydrolipoyl dehydrogenase: Lebu_0545.
- Formate + Tetrahydrofolate => 10-Formyltetrahydrofolate. Tetrahydrofolate + Formate + ATP <=> ADP + Orthophosphate + 10-Formyltetrahydrofolate (R00943, EC 6.3.4.3). Catalysed by formate--tetrahydrofolate ligase: Lebu_0499.
- 10-Formyltetrahydrofolate => 5,10-Methenyltetrahydrofolate. 5,10-Methenyltetrahydrofolate + H2O <=> 10-Formyltetrahydrofolate + H+ (R01655, EC 3.5.4.9). Catalysed by methylenetetrahydrofolate dehydrogenase (NADP+) / methenyltetrahydrofolate cyclohydrolase: Lebu_0169.
- 5,10-Methenyltetrahydrofolate => 5,10-Methylenetetrahydrofolate. 5,10-Methylenetetrahydrofolate + NADP+ <=> 5,10-Methenyltetrahydrofolate + NADPH (R01220, EC 1.5.1.5). Catalysed by methylenetetrahydrofolate dehydrogenase (NADP+) / methenyltetrahydrofolate cyclohydrolase: Lebu_0169.
- 5,10-Methylenetetrahydrofolate => 5-Methyltetrahydrofolate. 5-Methyltetrahydrofolate + NAD+ <=> 5,10-Methylenetetrahydrofolate + NADH + H+ (R07168, EC 1.5.1.54). Catalysed by methylenetetrahydrofolate reductase (NADH): Lebu_0488.
- Dihydrolipoylprotein => Lipoylprotein. Dihydrolipoylprotein + NAD+ <=> Lipoylprotein + NADH + H+ (R03815, EC 1.8.1.4). Catalysed by dihydrolipoyl dehydrogenase: Lebu_0545.
- 3-Phospho-D-glycerate => 3-Phosphonooxypyruvate. 3-Phospho-D-glycerate + NAD+ <=> 3-Phosphonooxypyruvate + NADH + H+ (R01513, EC 1.1.1.95). Catalysed by D-3-phosphoglycerate dehydrogenase / 2-oxoglutarate reductase: Lebu_1043.
- D-Ribose 5-phosphate <=> 5-Phospho-alpha-D-ribose 1-diphosphate. ATP + D-Ribose 5-phosphate <=> AMP + 5-Phospho-alpha-D-ribose 1-diphosphate (R01049, EC 2.7.6.1). Catalysed by ribose-phosphate pyrophosphokinase: Lebu_2018, Lebu_2159.
- Crotonoyl-CoA => Butanoyl-CoA. Butanoyl-CoA + NAD+ <=> Crotonoyl-CoA + NADH + H+ (R01171, EC 1.3.1.44). Catalysed by enoyl-[acyl-carrier protein] reductase / trans-2-enoyl-CoA reductase (NAD+): Lebu_0716.
- D-Glyceraldehyde 3-phosphate => 3-Phospho-D-glycerate. D-Glyceraldehyde 3-phosphate + NADP+ + H2O <=> 3-Phospho-D-glycerate + NADPH + H+ (R01058, EC 1.2.1.9). Catalysed by glyceraldehyde-3-phosphate dehydrogenase (NADP+): Lebu_2077.
- 2-Oxoglutarate => Succinyl-CoA. 2-Oxoglutarate + CoA + NAD+ <=> Succinyl-CoA + CO2 + NADH + H+ (R08549, EC 1.2.1.105). Catalysed by dihydrolipoyl dehydrogenase: Lebu_0545.
- alpha-D-Glucose 6-phosphate <=> beta-D-Fructose 6-phosphate (R02740, EC 5.3.1.9). Catalysed by glucose-6-phosphate isomerase: Lebu_2138.
- L-Serine => Ammonia + Pyruvate. L-Serine <=> Pyruvate + Ammonia (R00220, EC 4.3.1.19). Catalysed by threonine dehydratase: Lebu_1758.

Modules complete in this genome
- Cysteine biosynthesis, serine => cysteine (M00021)
- Citrate cycle, first carbon oxidation, oxaloacetate => 2-oxoglutarate (M00010)
- Glycolysis, core module involving three-carbon compounds (M00002)
- PRPP biosynthesis, ribose-5P => PRPP (M00005)
- Glycolysis (Embden-Meyerhof pathway), glucose => pyruvate (M00001)
- Phosphate acetyltransferase-acetate kinase pathway, acetyl-CoA => acetate (M00579)
- Pyruvate oxidation, pyruvate => acetyl-CoA (M00307)
